One subsystem of AGORA2 Actinobacillus pleuropneumoniae serovar 2 str 4226, a genome-scale metabolic model of Actinobacillus pleuropneumoniae serovar 2 str 4226, version 2.01: 5 reactions and 4 genes.

reaction | equation | compartment | EC | gene rule | PMID
6-phospho-3-hexuloisomerase | D-arabino-6-Phospho-hex-3-ulose ⇌ D-Fructose 6-phosphate | cytosol | 5.3.1.27 | APP2_RS00030 or xylA | -
alpha,beta-Dihydroxyethyl-TPP:formaldehyde glycolaldehydetransferase | alpha,beta-Dihydroxyethyl-ThDP + formaldehyde ⇌ glycerone + proton + Thiamine diphosphate | cytosol | - | dxs | -
D-Xylulose-5-phosphate:formaldehyde glycolaldehydetransferase | formaldehyde + D-xylulose 5-phosphate(2-) ⇌ glycerone + Glyceraldehyde 3-phosphate | cytosol | - | dxs | -
formaldehyde dehydrogenase | hydroxymethylglutathione + Nicotinamide adenine dinucleotide ⇌ S-formylglutathionate(1-) + proton + Nicotinamide adenine dinucleotide - reduced | cytosol | 1.1.1, 1.1.1.284 | APP2_RS02985 | -
S-(hydroxymethyl)glutathione:NADP+ oxidoreductase | S-(hydroxymethyl)glutathione(1-) + Nicotinamide adenine dinucleotide phosphate ⇌ S-formylglutathionate(1-) + proton + Nicotinamide adenine dinucleotide phosphate - reduced | cytosol | 1.1.1.284 | APP2_RS02985 | -

Genes: APP2_RS00030, xylA, dxs, APP2_RS02985

Subsystem: Methane metabolism